# Cardiolipin Biosynthesis CL(15:1(9Z)/15:1(9Z)/18:0/20:0) (PW012278)

Organism: Saccharomyces cerevisiae S288C
Source: YMDB

## Reactions of these enzymes among the pathway's metabolites
1. PA(15:1(9Z)/15:1(9Z)) + Hydrogen Ion + Cytidine triphosphate => Pyrophosphate + CDP-DG(15:1(9Z)/15:1(9Z)); enzyme: Phosphatidate cytidylyltransferase (CDS1), Phosphatidate cytidylyltransferase, mitochondrial (TAM41)
2. CDP-DG(15:1(9Z)/15:1(9Z)) + Glycerol 3-phosphate => PGP(15:1(9Z)/15:1(9Z)) + Hydrogen Ion + Cytidine monophosphate; enzyme: CDP-diacylglycerol--glycerol-3-phosphate 3-phosphatidyltransferase (PGS1)
3. PGP(15:1(9Z)/15:1(9Z)) + Water => Phosphate + PG(15:1(9Z)/15:1(9Z)); enzyme: Phosphatidylglycerophosphatase GEP4, mitochondrial (GEP4)
4. PG(15:1(9Z)/15:1(9Z)) + CDP-DG(18:0/20:0) => Cytidine monophosphate + Hydrogen Ion + CL(15:1(9Z)/15:1(9Z)/18:0/20:0); enzyme: Cardiolipin synthase (CRD1)
5. CL(15:1(9Z)/15:1(9Z)/18:0/20:0) => 1-MLCL(0:0/16:0/16:0/16:0); enzyme: Cld1p (N1P9W4)
6. 2-MLCL(16:0/16:0/16:0/0:0) => CL(15:1(9Z)/15:1(9Z)/18:0/20:0); enzyme: Taz1p (N1NWI7)

## Proteins
Probable 1-acyl-sn-glycerol-3-phosphate acyltransferase (SLC1, YDL052C, P33333); Glycerol-3-phosphate O-acyltransferase 1 (GPT1, YBL011W, P32784); Glycerol-3-phosphate O-acyltransferase 2 (GPT2, YKR067W, P36148); Lysophospholipid acyltransferase (ALE1, YOR175C, Q08548); CDP-diacylglycerol--glycerol-3-phosphate 3-phosphatidyltransferase (PGS1, YCL004W, P25578); Phosphatidate cytidylyltransferase (CDS1, YBR029C, P38221); Cardiolipin synthase (CRD1, YDL142C, Q07560); Lipase 5 (TGL5, YOR081C, Q12043); Lipase 4 (TGL4, YKR089C, P36165); Phosphatidylglycerophosphatase GEP4, mitochondrial (GEP4, YHR100C, P38812); Taz1p (N1NWI7); Cld1p (N1P9W4); Mitochondrial distribution and morphology protein 35 (MDM35, YKL053C-A, O60200); Mitochondrial distribution and morphology protein 10 (MDM10, YAL010C, P18409); Maintenance of mitochondrial morphology protein 1 (MMM1, YLL006W, P41800); Mitochondrial distribution and morphology protein 34 (MDM34, YGL219C, P53083); Phosphatidate cytidylyltransferase, mitochondrial (TAM41, YGR046W, P53230); Protein UPS1, mitochondrial (UPS1, YLR193C, Q05776); Lysophosphatidic acid:oleoyl-CoA acyltransferase 1 (LOA1, YPR139C, Q06508); Mitochondrial distribution and morphology protein 12 (MDM12, YOL009C, Q92328)

## Metabolites
Coenzyme A; Glycerol 3-phosphate; Pyrophosphate; LPA(16:0/0:0); Cytidine triphosphate; Palmityl-CoA; Dihydroxyacetone phosphate; Cytidine monophosphate; NADPH; NADP; hexadec-2-enoyl-CoA; palmitoyl-CoA; hydron; water; phosphate; PA(16:0/16:1(9Z)); CL(15:1(9Z)/15:1(9Z)/18:0/20:0); 1-MLCL(0:0/16:0/16:0/16:0); 2-MLCL(16:0/16:0/16:0/0:0); CDP-DG(15:1(9Z)/15:1(9Z)); CDP-DG(18:0/20:0); PA(15:1(9Z)/15:1(9Z)); PGP(15:1(9Z)/15:1(9Z)); PG(15:1(9Z)/15:1(9Z)); Glycerone phosphate